One subsystem of iJO1366_curated (dandanvidi/catalytic-rates), a genome-scale metabolic model of Escherichia coli str. K-12 substr. MG1655: 19 reactions and 20 genes.

1. aspartate kinase, EC 2.7.2.4
   L-Aspartate + ATP ⇌ 4-Phospho-L-aspartate + ADP  (cytoplasm)
   Genes: thrA [b0002] or metL [b3940] or lysC [b4024]

2. aspartate-semialdehyde dehydrogenase, EC 1.2.1.11
   L-Aspartate 4-semialdehyde + NADP+ + Phosphate ⇌ 4-Phospho-L-aspartate + H+ + NADPH  (cytoplasm)
   Genes: asd [b3433]

3. L-allo-threonine dehydrogenase, EC 1.1.1.381
   L-Allo-threonine + NADP+ ⇌ L-2-Amino-3-oxobutanoate + H+ + NADPH  (cytoplasm)
   Genes: ydfG [b1539]

4. L-2-amino-3-oxobutanoate decarboxylation (spontaneous), EC 1.1.1.381
   L-2-Amino-3-oxobutanoate + H+ → Aminoacetone + CO2  (cytoplasm)
   Genes: none (spontaneous)

5. aminopropanol dehydrogenase reversible, EC 1.1.1.75
   Aminoacetone + H+ + NADH ⇌ 1-Aminopropan-2-ol + NAD+  (cytoplasm)
   Genes: gldA [b3945]

6. homoserine dehydrogenase (NADPH), EC 1.1.1.3
   L-Homoserine + NADP+ ⇌ L-Aspartate 4-semialdehyde + H+ + NADPH  (cytoplasm)
   Genes: metL [b3940] or thrA [b0002]

7. dihydrodipicolinate synthase, EC 4.2.1.52
   L-Aspartate 4-semialdehyde + Pyruvate → 2,3-Dihydrodipicolinate + H+ + 2 H2O  (cytoplasm)
   Genes: dapA [b2478]

8. dihydrodipicolinate reductase (NADPH), EC 1.3.1.26
   2,3-Dihydrodipicolinate + H+ + NADPH → NADP+ + 2,3,4,5-Tetrahydrodipicolinate  (cytoplasm)
   Genes: dapB [b0031]

9. tetrahydrodipicolinate succinylase, EC 2.3.1.117
   H2O + Succinyl-CoA + 2,3,4,5-Tetrahydrodipicolinate → CoA + N-Succinyl-2-L-amino-6-oxoheptanedioate  (cytoplasm)
   Genes: dapD [b0166]

10. succinyldiaminopimelate transaminase, EC 2.6.1.17
   2-Oxoglutarate + N-Succinyl-LL-2,6-diaminoheptanedioate ⇌ L-Glutamate + N-Succinyl-2-L-amino-6-oxoheptanedioate  (cytoplasm)
   Genes: argD [b3359]

11. homoserine kinase, EC 2.7.1.39
   ATP + L-Homoserine → ADP + H+ + O-Phospho-L-homoserine  (cytoplasm)
   Genes: thrB [b0003]

12. threonine synthase, EC 4.2.3.1
   H2O + O-Phospho-L-homoserine → Phosphate + L-Threonine  (cytoplasm)
   Genes: thrC [b0004]

13. Threonine aldolase, EC 4.1.2.5
   L-Threonine → Acetaldehyde + Glycine  (cytoplasm)
   Genes: glyA [b2551] or ltaE [b0870]

14. phospho-L-threonine phosphatase (periplasmic), EC 3.1.3
   H2O + L-Threonine O-3-phosphate → Phosphate + L-Threonine  (periplasm)
   Genes: aphA [b4055]

15. succinyl-diaminopimelate desuccinylase, EC 3.5.1.18
   H2O + N-Succinyl-LL-2,6-diaminoheptanedioate → LL-2,6-Diaminoheptanedioate + Succinate  (cytoplasm)
   Genes: dapE [b2472]

16. diaminopimelate epimerase, EC 5.1.1.7
   LL-2,6-Diaminoheptanedioate ⇌ meso-2,6-Diaminoheptanedioate  (cytoplasm)
   Genes: dapF [b3809]

17. diaminopimelate decarboxylase, EC 4.1.1.20
   meso-2,6-Diaminoheptanedioate + H+ → CO2 + L-Lysine  (cytoplasm)
   Genes: lysA [b2838]

18. lysine decarboxylase, EC 4.1.1.18
   H+ + L-Lysine → 1,5-Diaminopentane + CO2  (cytoplasm)
   Genes: ldcC [b0186] or cadA [b4131]

19. L-allo-Threonine Aldolase, EC 4.1.2.5
   L-Allo-threonine → Acetaldehyde + Glycine  (cytoplasm)
   Genes: glyA [b2551] or ltaE [b0870]

Subsystem: Threonine and Lysine Metabolism